One subsystem of KBase model GCF_000013205.1, a genome-scale metabolic model of Synechococcus sp. JA-3-3Ab: 29 reactions and 8 genes.
The model file names no subsystems; reactions are grouped by the subsystem or pathway that their identifiers have in BiGG, VMH, KEGG or MetaCyc, so a group may be only a fragment of its pathway.

1. biotin-carboxyl-carrier-protein:carbon-dioxide ligase (ADP-forming), EC 6.3.4.14
   ATP + H2CO3 + Holo-[carboxylase] ⇌ ADP + Phosphate + H+ + Carboxybiotin-carboxyl-carrier protein  (cytosol)
   Genes: CYA_RS03985 and CYA_RS05985
   KEGG R04385

2. Dodecanoyl-[acyl-carrier protein]:malonyl-CoA C-acyltransferase(decarboxylating, oxoacyl- and enoyl-reducing), EC 1.3.1.9, 2.3.1.86
   NADH + 2 H+ + (2E)-Dodecenoyl-[acp] → NAD + Dodecanoyl-ACP  (cytosol)
   Genes: CYA_RS07930
   KEGG R04724

3. dodecanoyl-[acyl-carrier-protein]:malonyl-[acyl-carrier-protein] C-acyltransferase (decarboxylating), EC 2.3.1.179, 2.3.1.180, 2.3.1.41
   Dodecanoyl-ACP + Malonyl-acyl-carrierprotein- → CO2 + 3-oxotetradecanoyl-acp + ACP  (cytosol)
   Genes: CYA_RS11130 and CYA_RS13440
   KEGG R04726

4. (3R)-3-Hydroxytetradecanoyl-[acyl-carrier-protein]:NADP+ oxidoreductase, EC 1.1.1.100, 2.3.1.85, 2.3.1.86
   NADP + HMA ⇌ NADPH + 3-oxotetradecanoyl-acp  (cytosol)
   Genes: CYA_RS11665
   KEGG R04566

5. [Acyl-carrier-protein] acetyltransferase
   CoA + H+ + hexadecanoyl-acp ⇌ Palmitoyl-CoA + ACP  (cytosol)
   Genes: CYA_RS11125

6. Malonyl-CoA:[acyl-carrier-protein] S-malonyltransferase, EC 2.3.1.39, 2.3.1.85, 2.3.1.86
   H+ + Malonyl-CoA + ACP ⇌ CoA + Malonyl-acyl-carrierprotein-  (cytosol)
   Genes: CYA_RS11125
   KEGG R01626

7. butyryl-[acyl-carrier protein]:malonyl-[acyl-carrier-protein] C-acyltransferase (decarboxylating), EC 2.3.1.179, 2.3.1.180, 2.3.1.41
   Butyryl-ACP + Malonyl-acyl-carrierprotein- → CO2 + 3-Oxohexanoyl-[acp] + ACP  (cytosol)
   Genes: CYA_RS11130 and CYA_RS13440
   KEGG R04952

8. (3R)-3-Hydroxyhexanoyl-[acyl-carrier-protein]:NADP+ oxidoreductase, EC 1.1.1.100, 2.3.1.85, 2.3.1.86
   NADP + D-3-Hydroxyhexanoyl-[acp] ⇌ NADPH + 3-Oxohexanoyl-[acp]  (cytosol)
   Genes: CYA_RS11665
   KEGG R04953

9. acetyl-CoA:[acyl-carrier-protein] S-acetyltransferase, EC 2.3.1.179, 2.3.1.180, 2.3.1.38
   Acetyl-CoA + ACP ⇌ CoA + Acetyl-ACP  (cytosol)
   Genes: CYA_RS11130 and CYA_RS13440
   KEGG R01624

10. Acyl-[acyl-carrier-protein]:malonyl-[acyl-carrier-protein] C-acyltransferase (decarboxylating), EC 2.3.1.179, 2.3.1.180, 2.3.1.41
   Malonyl-acyl-carrierprotein- + Acetyl-ACP → CO2 + Acetoacetyl-ACP + ACP  (cytosol)
   Genes: CYA_RS11130 and CYA_RS13440
   KEGG R04355

11. (3R)-3-Hydroxybutanoyl-[acyl-carrier protein]:NADP+ oxidoreductase, EC 1.1.1.100, 2.3.1.85, 2.3.1.86
   NADP + (R)-3-Hydroxybutanoyl-[acyl-carrier protein] ⇌ NADPH + Acetoacetyl-ACP  (cytosol)
   Genes: CYA_RS11665
   KEGG R04533

12. fatty-acyl-ACP synthase (n-C14:0ACP), mitochondrial
   H2O + 2 NADP + CO2 + Myristoyl-ACP + ACP → 2 NADPH + 2 H+ + Dodecanoyl-ACP + Malonyl-acyl-carrierprotein-  (cytosol)

13. hexanoyl-[acyl-carrier protein]:malonyl-[acyl-carrier-protein] C-acyltransferase (decarboxylating), EC 2.3.1.179, 2.3.1.180, 2.3.1.41
   H+ + Hexanoyl-ACP + Malonyl-acyl-carrierprotein- → CO2 + 3-oxooctanoyl-acp + ACP  (cytosol)
   Genes: CYA_RS11130 and CYA_RS13440
   KEGG R04957

14. (3R)-3-Hydroxyoctanoyl-[acyl-carrier-protein]:NADP+ oxidoreductase, EC 1.1.1.100, 2.3.1.85, 2.3.1.86
   NADP + (R)-3-Hydroxyoctanoyl-[acyl-carrier protein] ⇌ NADPH + H+ + 3-oxooctanoyl-acp  (cytosol)
   Genes: CYA_RS11665
   KEGG R04536

15. Decanoyl-[acyl-carrier protein]:malonyl-[acyl-carrier-protein] C-acyltransferase (decarboxylating), EC 2.3.1.179, 2.3.1.180, 2.3.1.41
   Decanoyl-ACP + Malonyl-acyl-carrierprotein- → CO2 + 3-oxododecanoyl-acp + ACP  (cytosol)
   Genes: CYA_RS11130 and CYA_RS13440
   KEGG R04963

16. (3R)-3-Hydroxydodecanoyl-[acyl-carrier-protein]:NADP+ oxidoreductase, EC 1.1.1.100, 2.3.1.85, 2.3.1.86
   NADP + D-3-Hydroxydodecanoyl-[acp] ⇌ NADPH + 3-oxododecanoyl-acp  (cytosol)
   Genes: CYA_RS11665
   KEGG R04964

17. Tetradecanoyl-[acyl-carrier protein]:malonyl-[acyl-carrier-protein] C-acyltransferase (decarboxylating), EC 2.3.1.179, 2.3.1.180, 2.3.1.41
   Myristoyl-ACP + Malonyl-acyl-carrierprotein- → CO2 + 3-oxohexadecanoyl-acp + ACP  (cytosol)
   Genes: CYA_RS11130 and CYA_RS13440
   KEGG R04968

18. (3R)-3-Hydroxypalmitoyl-[acyl-carrier-protein]:NADP+ oxidoreductase, EC 1.1.1.100, 2.3.1.85, 2.3.1.86
   NADP + R-3-hydroxypalmitoyl-acyl-carrierprotein- ⇌ NADPH + 3-oxohexadecanoyl-acp  (cytosol)
   Genes: CYA_RS11665
   KEGG R04543

19. Octanoyl-[acyl-carrier protein]:malonyl-[acyl-carrier-protein] C-acyltransferase (decarboxylating), EC 2.3.1.179, 2.3.1.180, 2.3.1.41
   Octanoyl-ACP + Malonyl-acyl-carrierprotein- → CO2 + 3-oxodecanoyl-acp + ACP  (cytosol)
   Genes: CYA_RS11130 and CYA_RS13440
   KEGG R04960

20. (3R)-3-Hydroxydecanoyl-[acyl-carrier-protein]:NADP+ oxidoreductase, EC 1.1.1.100, 2.3.1.85, 2.3.1.86
   NADP + (R)-3-Hydroxydecanoyl-[acyl-carrier protein] ⇌ NADPH + H+ + 3-oxodecanoyl-acp  (cytosol)
   Genes: CYA_RS11665
   KEGG R04534

21. Decanoyl-[acyl-carrier protein]:malonyl-CoA C-acyltransferase(decarboxylating, oxoacyl- and enoyl-reducing), EC 1.3.1.9, 2.3.1.86
   NADH + 2 H+ + (2E)-Decenoyl-[acp] → NAD + Decanoyl-ACP  (cytosol)
   Genes: CYA_RS07930
   KEGG R04961

22. Butyryl-[acyl-carrier protein]:malonyl-CoA C-acyltransferase(decarboxylating, oxoacyl- and enoyl-reducing), EC 1.3.1.9, 2.3.1.86
   NADH + 2 H+ + But-2-enoyl-[acyl-carrier protein] → NAD + Butyryl-ACP  (cytosol)
   Genes: CYA_RS07930
   KEGG R04429

23. rxn07579, EC 1.3.1.-, 1.3.1.9
   NADH + H+ + (2E)-Octadecenoyl-[acp] ⇌ NAD + Stearoyl-[acyl-carrier protein]  (cytosol)
   Genes: CYA_RS07930
   KEGG R07765

24. fatty-acid--CoA ligase (hexadecenoate), peroxisomal
   ATP + CoA + hexadecenoate → PPi + AMP + Hexadecenoyl-CoA  (cytosol)
   Genes: CYA_RS00635

25. Octanoyl-[acyl-carrier protein]:malonyl-CoA C-acyltransferase(decarboxylating, oxoacyl- and enoyl-reducing), EC 1.3.1.9, 2.3.1.86
   NADH + H+ + (2E)-Octenoyl-[acp] → NAD + Octanoyl-ACP  (cytosol)
   Genes: CYA_RS07930
   KEGG R04958

26. Palmitate:CoA ligase (AMP-forming), EC 6.2.1.3
   ATP + CoA + Palmitate → PPi + AMP + H+ + Palmitoyl-CoA  (cytosol)
   Genes: CYA_RS00635
   KEGG R01280

27. Hexadecanoyl-[acyl-carrier protein]:malonyl-CoA C-acyltransferase(decarboxylating, oxoacyl- and enoyl-reducing), EC 1.3.1.9, 2.3.1.86
   NADH + H+ + (2E)-Hexadecenoyl-[acp] → NAD + hexadecanoyl-acp  (cytosol)
   Genes: CYA_RS07930
   KEGG R04969

28. Tetradecanoyl-[acyl-carrier protein]:malonyl-CoA C-acyltransferase(decarboxylating, oxoacyl- and enoyl-reducing), EC 1.3.1.9, 2.3.1.86
   NADH + 2 H+ + (2E)-Tetradecenoyl-[acp] → NAD + Myristoyl-ACP  (cytosol)
   Genes: CYA_RS07930
   KEGG R04966

29. Hexanoyl-[acyl-carrier protein]:malonyl-CoA C-acyltransferase(decarboxylating, oxoacyl- and enoyl-reducing), EC 1.3.1.9, 2.3.1.86
   NADH + H+ + (2E)-Hexenoyl-[acp] → NAD + Hexanoyl-ACP  (cytosol)
   Genes: CYA_RS07930
   KEGG R04955

Subsystem: Fatty acid biosynthesis